Pathway: Steroid degradation - Alcanivorax sp. NBRC 101098
KEGG pathway aln00984
Organism: Alcanivorax sp. NBRC 101098 (Prokaryotes > Bacteria > other Gammaproteobacteria > Alcanivorax)
Derived from the reference map by orthology, which does not show that the pathway is active here.
Class: Metabolism > Xenobiotics biodegradation and metabolism

[Reactions]
Cholesterol => Cholest-4-en-3-one. Cholesterol + Oxygen <=> Cholest-4-en-3-one + Hydrogen peroxide (R01459, EC 1.1.3.6). Catalysed by cholesterol oxidase: AS19_13310.
3-[(3aS,4S,5R,7aS)-5-Hydroxy-7a-methyl-1-oxooctahydro-1H-inden-4-yl]-3-oxopropanoyl-CoA => Acetyl-CoA + (3aS,4S,5R,7aS)-5-Hydroxy-7a-methyl-1-oxooctahydro-1H-indene-4-carboxyl-CoA. 3-[(3aS,4S,5R,7aS)-5-Hydroxy-7a-methyl-1-oxooctahydro-1H-inden-4-yl]-3-oxopropanoyl-CoA + CoA <=> (3aS,4S,5R,7aS)-5-Hydroxy-7a-methyl-1-oxooctahydro-1H-indene-4-carboxyl-CoA + Acetyl-CoA (R13479, EC 2.3.1.16). Catalysed by acetyl-CoA acyltransferase: AS19_02620, AS19_17080, AS19_25120.
9-Carboxy-6-methyl-3,7-dioxononanoyl-CoA => Acetyl-CoA + 7-Carboxy-4-methyl-5-oxoheptanoyl-CoA. 9-Carboxy-6-methyl-3,7-dioxononanoyl-CoA + CoA <=> 7-Carboxy-4-methyl-5-oxoheptanoyl-CoA + Acetyl-CoA (R13483, EC 2.3.1.16). Catalysed by acetyl-CoA acyltransferase: AS19_02620, AS19_17080, AS19_25120.
(25R)-3-Oxocholest-4-en-26-oyl-CoA <=> (25S)-3-Oxocholest-4-en-26-oyl-CoA (R13462, EC 5.1.99.4). Catalysed by alpha-methylacyl-CoA racemase: AS19_15810.
3,24-Dioxocholest-4-en-26-oyl-CoA => Propanoyl-CoA + 3-Oxochol-4-en-24-oyl-CoA. 3,24-Dioxocholest-4-en-26-oyl-CoA + CoA <=> 3-Oxochol-4-en-24-oyl-CoA + Propanoyl-CoA (R13467, EC 2.3.1.16). Catalysed by acetyl-CoA acyltransferase: AS19_02620, AS19_17080, AS19_25120.
3,22-Dioxochol-4-en-24-oyl-CoA => Acetyl-CoA + 3-Oxopregnene-20-carboxyl-CoA. 3,22-Dioxochol-4-en-24-oyl-CoA + CoA <=> 3-Oxopregnene-20-carboxyl-CoA + Acetyl-CoA (R13471, EC 2.3.1.16). Catalysed by acetyl-CoA acyltransferase: AS19_02620, AS19_17080, AS19_25120.
